One subsystem of Path2Models BMID000000140676, a genome-scale metabolic model of Pyrolobus fumarii (strain DSM 11204 / 1A): 1 reaction and 6 genes.
The model assigns no subsystems; reactions are grouped by the KEGG pathway of their KEGG reaction, so a group may be only a fragment of its pathway. Arrows are two-way because the pipeline did not curate directions.

1. R08034, EC 1.12.7.2, 1.12.99.6, 1.2.7.1, 1.2.7.4, 1.2.99.2, 2.1.1.245
   2,4-Diamino-6-nitrotoluene <=> 2,4-Diamino-6-hydroxylaminotoluene  (intracellular)
   Genes: porB [Pyrfu_0708] or PYRFU_RS03495 [Pyrfu_0709] or PYRFU_RS03500 [Pyrfu_0710] or PYRFU_RS03505 [Pyrfu_0711] or PYRFU_RS00400 [Pyrfu_0078] or PYRFU_RS00415 [Pyrfu_0081]
   KEGG R08034

Subsystem: Nitrotoluene degradation